De Novo Triacylglycerol Biosynthesis TG(22:0/14:0/16:1(9Z)) (SMP0019481, PW020356)

Organism: Homo sapiens
Category: Metabolite Pathway / Metabolic

Description:
A triglyceride (TG, triacylglycerol, TAG, or triacylglyceride) is an ester derived from glycerol and three fatty acids. Triglycerides are the main constituents of body fat in humans and other animals, as well as vegetable fat. They are also present in the blood to enable the bidirectional transference of adipose fat and blood glucose from the liver, and are a major component of human skin oils. (Wikipedia) De novo biosynthesis of triglycerides is also known as the phosphatidic acid pathway, and it is mainly associated with the liver and adipose tissue. All membrane-localized enzymes are coloured dark green in the image. First, dihydroxyacetone phosphate (or glycerone phosphate) from glycolysis is used by the cytosolic enzyme glycerol-3-phosphate dehydrogenase [NAD(+)] to synthesize sn-glycerol 3-phosphate. Second, the mitochondrial outer membrane enzyme glycerol-3-phosphate acyltransferase esterifies an acyl-group to the sn-1 position of sn-glycerol 3-phosphate to form 1-acyl-sn-glycerol 3-phosphate (lysophosphatidic acid or LPA). The next three steps are localized to the endoplasmic reticulum membrane. The enzyme 1-acyl-sn-glycerol-3-phosphate acyltransferase converts LPA into phosphatidic acid (1,2-diacyl-sn-glycerol 3-phosphate) by esterifying an acyl-group to the sn-2 position of the glycerol backbone. Next, magnesium-dependent phosphatidate phosphatase catalyzes the conversion of phosphatidic acid into diacylglycerol. Last, the enzyme diacylglycerol O-acyltransferase synthesizes triacylglycerol from diacylglycerol and a fatty acyl-CoA.

Reactions:
1. NADH + Dihydroxyacetone phosphate + Hydrogen Ion => NAD + Glycerol 3-phosphate; catalyst: Glycerol-3-phosphate dehydrogenase [NAD(+)], cytoplasmic (GPD1)
2. Docosanoyl-CoA + Glycerol 3-phosphate => Coenzyme A + LPA(22:0/0:0); catalyst: Glycerol-3-phosphate acyltransferase 1, mitochondrial (GPAM)
3. Tetradecanoyl-CoA + LPA(22:0/0:0) => Coenzyme A + PA(22:0/14:0); catalyst: 1-acyl-sn-glycerol-3-phosphate acyltransferase alpha (AGPAT1)
4. Water + PA(22:0/14:0) => DG(22:0/14:0/0:0) + Phosphate; catalyst: Phosphatidate phosphatase LPIN1 (LPIN1)
5. DG(22:0/14:0/0:0) + Palmitoleyl-CoA => Coenzyme A + TG(22:0/14:0/16:1(9Z)); catalyst: Diacylglycerol O-acyltransferase 1 (DGAT1)

Linked pathways:
Glycolysis via Dihydroxyacetone phosphate

Proteins:
Glycerol-3-phosphate acyltransferase 1, mitochondrial (GPAM, Q9HCL2); Glycerol-3-phosphate dehydrogenase [NAD(+)], cytoplasmic (GPD1, P21695); 1-acyl-sn-glycerol-3-phosphate acyltransferase alpha (AGPAT1, Q99943); Diacylglycerol O-acyltransferase 1 (DGAT1, O75907); Phosphatidate phosphatase LPIN1 (LPIN1, Q14693)

Metabolites:
Coenzyme A; DG(22:0/14:0/0:0); Dihydroxyacetone phosphate; Docosanoyl-CoA; Glycerol 3-phosphate; Hydrogen Ion; LPA(22:0/0:0); NAD; NADH; PA(22:0/14:0); Palmitoleyl-CoA; Phosphate; TG(22:0/14:0/16:1(9Z)); Tetradecanoyl-CoA; Water

References:
PMID 18238778, PMID 21873652, PMID 16214399, PMID 8944226, PMID 24549054, PMID 7772607, PMID 14702039, PMID 17974005